Reactions with no subsystem in an organism or community that the file does not name (part 35 of 494)
Subsystem of ME_matrix_GlcAer_WT (opencobra/cobratoolbox), a genome-scale metabolic model of an organism or community that the file does not name. It holds 61636 reactions.

- 504 EF-G.GTP + 22 EF-Tu.GTP.ala1-tRNA + 12 EF-Tu.GTP.ala2-tRNA + 35 EF-Tu.GTP.arg1-tRNA + EF-Tu.GTP.argU-tRNA + 10 EF-Tu.GTP.argX-tRNA + 16 EF-Tu.GTP.asn1-tRNA + 24 EF-Tu.GTP.asp1-tRNA + 6 EF-Tu.GTP.cysT-tRNA + 13 EF-Tu.GTP.gln1-tRNA + 6 EF-Tu.GTP.gln2-tRNA + 46 EF-Tu.GTP.glu1-tRNA + 15 EF-Tu.GTP.gly1-tRNA + 2 EF-Tu.GTP.glyT-tRNA + 4 EF-Tu.GTP.glyU-tRNA + 19 EF-Tu.GTP.hisR-tRNA + 22 EF-Tu.GTP.ile1-tRNA + 3 EF-Tu.GTP.ile2-tRNA + 20 EF-Tu.GTP.leu1-tRNA + 7 EF-Tu.GTP.leu2-tRNA + 15 EF-Tu.GTP.leuU-tRNA + 4 EF-Tu.GTP.leuW-tRNA + 17 EF-Tu.GTP.leuZ-tRNA + 23 EF-Tu.GTP.lys1-tRNA + 10 EF-Tu.GTP.met1-tRNA + 21 EF-Tu.GTP.phe1-tRNA + 10 EF-Tu.GTP.pro1-tRNA + 6 EF-Tu.GTP.pro2-tRNA + 2 EF-Tu.GTP.proL-tRNA + 3 EF-Tu.GTP.proM-tRNA + EF-Tu.GTP.ser1-tRNA + 3 EF-Tu.GTP.ser2-tRNA + 6 EF-Tu.GTP.ser3-tRNA + 6 EF-Tu.GTP.serT-tRNA + 16 EF-Tu.GTP.serV-tRNA + 9 EF-Tu.GTP.thr1-tRNA + 2 EF-Tu.GTP.thr2-tRNA + 6 EF-Tu.GTP.thr3-tRNA + 2 EF-Tu.GTP.thrU-tRNA + 10 EF-Tu.GTP.trpT-tRNA + 23 EF-Tu.GTP.tyr1-tRNA + 14 EF-Tu.GTP.val1-tRNA + 6 EF-Tu.GTP.val2-tRNA + 6 EF-Tu.GTP.val3-tRNA + 2520 mg2 + rib_ini_b0160_1 -> rib_70_elo1_b0160_1_cplx. tl_elo_b0160_1_rib1, no gene assigned.
- 503 H2O + rib_70_elo1_b0160_1_cplx -> 503 EF-G.GDP + 503 EF-Tu.GDP + 22 ala1_tRNA + 12 ala2_tRNA + 35 arg1_tRNA + argU_tRNA + 10 argX_tRNA + 16 asn1_tRNA + 24 asp1_tRNA + 6 cysT_tRNA + fmet_tRNA + 13 gln1_tRNA + 5 gln2_tRNA + 46 glu1_tRNA + 15 gly1_tRNA + 2 glyT_tRNA + 4 glyU_tRNA + 1006 H+ + 19 hisR_tRNA + 22 ile1_tRNA + 3 ile2_tRNA + 20 leu1_tRNA + 7 leu2_tRNA + 15 leuU_tRNA + 4 leuW_tRNA + 17 leuZ_tRNA + 23 lys1_tRNA + 10 met1_tRNA + 2520 mg2 + 21 phe1_tRNA + 1006 Phosphate + 10 pro1_tRNA + 6 pro2_tRNA + 2 proL_tRNA + 3 proM_tRNA + rib_70_elo2_b0160_1_cplx + ser1_tRNA + 3 ser2_tRNA + 6 ser3_tRNA + 6 serT_tRNA + 16 serV_tRNA + 9 thr1_tRNA + 2 thr2_tRNA + 6 thr3_tRNA + 2 thrU_tRNA + 10 trpT_tRNA + 23 tyr1_tRNA + 14 val1_tRNA + 6 val2_tRNA + 6 val3_tRNA. tl_elo_b0160_1_rib2, no gene assigned.
- 14616 EF-G.GTP + 638 EF-Tu.GTP.ala1-tRNA + 348 EF-Tu.GTP.ala2-tRNA + 1015 EF-Tu.GTP.arg1-tRNA + 29 EF-Tu.GTP.argU-tRNA + 290 EF-Tu.GTP.argX-tRNA + 464 EF-Tu.GTP.asn1-tRNA + 696 EF-Tu.GTP.asp1-tRNA + 174 EF-Tu.GTP.cysT-tRNA + 377 EF-Tu.GTP.gln1-tRNA + 174 EF-Tu.GTP.gln2-tRNA + 1334 EF-Tu.GTP.glu1-tRNA + 435 EF-Tu.GTP.gly1-tRNA + 58 EF-Tu.GTP.glyT-tRNA + 116 EF-Tu.GTP.glyU-tRNA + 551 EF-Tu.GTP.hisR-tRNA + 638 EF-Tu.GTP.ile1-tRNA + 87 EF-Tu.GTP.ile2-tRNA + 580 EF-Tu.GTP.leu1-tRNA + 203 EF-Tu.GTP.leu2-tRNA + 435 EF-Tu.GTP.leuU-tRNA + 116 EF-Tu.GTP.leuW-tRNA + 493 EF-Tu.GTP.leuZ-tRNA + 667 EF-Tu.GTP.lys1-tRNA + 290 EF-Tu.GTP.met1-tRNA + 609 EF-Tu.GTP.phe1-tRNA + 290 EF-Tu.GTP.pro1-tRNA + 174 EF-Tu.GTP.pro2-tRNA + 58 EF-Tu.GTP.proL-tRNA + 87 EF-Tu.GTP.proM-tRNA + 29 EF-Tu.GTP.ser1-tRNA + 87 EF-Tu.GTP.ser2-tRNA + 174 EF-Tu.GTP.ser3-tRNA + 174 EF-Tu.GTP.serT-tRNA + 464 EF-Tu.GTP.serV-tRNA + 261 EF-Tu.GTP.thr1-tRNA + 58 EF-Tu.GTP.thr2-tRNA + 174 EF-Tu.GTP.thr3-tRNA + 58 EF-Tu.GTP.thrU-tRNA + 290 EF-Tu.GTP.trpT-tRNA + 667 EF-Tu.GTP.tyr1-tRNA + 406 EF-Tu.GTP.val1-tRNA + 174 EF-Tu.GTP.val2-tRNA + 174 EF-Tu.GTP.val3-tRNA + 73080 mg2 + rib_ini_b0160_29 -> rib_70_elo1_b0160_29_cplx. tl_elo_b0160_29_rib1, no gene assigned.
- 14587 H2O + rib_70_elo1_b0160_29_cplx -> 14587 EF-G.GDP + 14587 EF-Tu.GDP + 638 ala1_tRNA + 348 ala2_tRNA + 1015 arg1_tRNA + 29 argU_tRNA + 290 argX_tRNA + 464 asn1_tRNA + 696 asp1_tRNA + 174 cysT_tRNA + 29 fmet_tRNA + 377 gln1_tRNA + 145 gln2_tRNA + 1334 glu1_tRNA + 435 gly1_tRNA + 58 glyT_tRNA + 116 glyU_tRNA + 29174 H+ + 551 hisR_tRNA + 638 ile1_tRNA + 87 ile2_tRNA + 580 leu1_tRNA + 203 leu2_tRNA + 435 leuU_tRNA + 116 leuW_tRNA + 493 leuZ_tRNA + 667 lys1_tRNA + 290 met1_tRNA + 73080 mg2 + 609 phe1_tRNA + 29174 Phosphate + 290 pro1_tRNA + 174 pro2_tRNA + 58 proL_tRNA + 87 proM_tRNA + rib_70_elo2_b0160_29_cplx + 29 ser1_tRNA + 87 ser2_tRNA + 174 ser3_tRNA + 174 serT_tRNA + 464 serV_tRNA + 261 thr1_tRNA + 58 thr2_tRNA + 174 thr3_tRNA + 58 thrU_tRNA + 290 trpT_tRNA + 667 tyr1_tRNA + 406 val1_tRNA + 174 val2_tRNA + 174 val3_tRNA. tl_elo_b0160_29_rib2, no gene assigned.
- 4368 EF-G.GTP + 304 EF-Tu.GTP.ala1-tRNA + 80 EF-Tu.GTP.ala2-tRNA + 256 EF-Tu.GTP.arg1-tRNA + 192 EF-Tu.GTP.asn1-tRNA + 224 EF-Tu.GTP.asp1-tRNA + 48 EF-Tu.GTP.cysT-tRNA + 192 EF-Tu.GTP.gln1-tRNA + 304 EF-Tu.GTP.glu1-tRNA + 368 EF-Tu.GTP.gly1-tRNA + 48 EF-Tu.GTP.glyU-tRNA + 48 EF-Tu.GTP.hisR-tRNA + 352 EF-Tu.GTP.ile1-tRNA + 160 EF-Tu.GTP.leu1-tRNA + 16 EF-Tu.GTP.leu2-tRNA + 48 EF-Tu.GTP.leuU-tRNA + 16 EF-Tu.GTP.leuZ-tRNA + 208 EF-Tu.GTP.lys1-tRNA + 64 EF-Tu.GTP.met1-tRNA + 128 EF-Tu.GTP.phe1-tRNA + 80 EF-Tu.GTP.pro1-tRNA + 64 EF-Tu.GTP.proM-tRNA + 64 EF-Tu.GTP.ser1-tRNA + 80 EF-Tu.GTP.ser2-tRNA + 32 EF-Tu.GTP.serT-tRNA + 48 EF-Tu.GTP.serV-tRNA + 176 EF-Tu.GTP.thr1-tRNA + 16 EF-Tu.GTP.thr2-tRNA + 32 EF-Tu.GTP.thr3-tRNA + 48 EF-Tu.GTP.trpT-tRNA + 144 EF-Tu.GTP.tyr1-tRNA + 256 EF-Tu.GTP.val1-tRNA + 96 EF-Tu.GTP.val2-tRNA + 176 EF-Tu.GTP.val3-tRNA + 21840 mg2 + rib_ini_b0166_16 -> rib_70_elo1_b0166_16_cplx. tl_elo_b0166_16_rib1, no gene assigned.
- 4352 H2O + rib_70_elo1_b0166_16_cplx -> 4352 EF-G.GDP + 4352 EF-Tu.GDP + 304 ala1_tRNA + 80 ala2_tRNA + 256 arg1_tRNA + 192 asn1_tRNA + 208 asp1_tRNA + 48 cysT_tRNA + 16 fmet_tRNA + 192 gln1_tRNA + 304 glu1_tRNA + 368 gly1_tRNA + 48 glyU_tRNA + 8704 H+ + 48 hisR_tRNA + 352 ile1_tRNA + 160 leu1_tRNA + 16 leu2_tRNA + 48 leuU_tRNA + 16 leuZ_tRNA + 208 lys1_tRNA + 64 met1_tRNA + 21840 mg2 + 128 phe1_tRNA + 8704 Phosphate + 80 pro1_tRNA + 64 proM_tRNA + rib_70_elo2_b0166_16_cplx + 64 ser1_tRNA + 80 ser2_tRNA + 32 serT_tRNA + 48 serV_tRNA + 176 thr1_tRNA + 16 thr2_tRNA + 32 thr3_tRNA + 48 trpT_tRNA + 144 tyr1_tRNA + 256 val1_tRNA + 96 val2_tRNA + 176 val3_tRNA. tl_elo_b0166_16_rib2, no gene assigned.
- 273 EF-G.GTP + 19 EF-Tu.GTP.ala1-tRNA + 5 EF-Tu.GTP.ala2-tRNA + 16 EF-Tu.GTP.arg1-tRNA + 12 EF-Tu.GTP.asn1-tRNA + 14 EF-Tu.GTP.asp1-tRNA + 3 EF-Tu.GTP.cysT-tRNA + 12 EF-Tu.GTP.gln1-tRNA + 19 EF-Tu.GTP.glu1-tRNA + 23 EF-Tu.GTP.gly1-tRNA + 3 EF-Tu.GTP.glyU-tRNA + 3 EF-Tu.GTP.hisR-tRNA + 22 EF-Tu.GTP.ile1-tRNA + 10 EF-Tu.GTP.leu1-tRNA + EF-Tu.GTP.leu2-tRNA + 3 EF-Tu.GTP.leuU-tRNA + EF-Tu.GTP.leuZ-tRNA + 13 EF-Tu.GTP.lys1-tRNA + 4 EF-Tu.GTP.met1-tRNA + 8 EF-Tu.GTP.phe1-tRNA + 5 EF-Tu.GTP.pro1-tRNA + 4 EF-Tu.GTP.proM-tRNA + 4 EF-Tu.GTP.ser1-tRNA + 5 EF-Tu.GTP.ser2-tRNA + 2 EF-Tu.GTP.serT-tRNA + 3 EF-Tu.GTP.serV-tRNA + 11 EF-Tu.GTP.thr1-tRNA + EF-Tu.GTP.thr2-tRNA + 2 EF-Tu.GTP.thr3-tRNA + 3 EF-Tu.GTP.trpT-tRNA + 9 EF-Tu.GTP.tyr1-tRNA + 16 EF-Tu.GTP.val1-tRNA + 6 EF-Tu.GTP.val2-tRNA + 11 EF-Tu.GTP.val3-tRNA + 1365 mg2 + rib_ini_b0166_1 -> rib_70_elo1_b0166_1_cplx. tl_elo_b0166_1_rib1, no gene assigned.
- 272 H2O + rib_70_elo1_b0166_1_cplx -> 272 EF-G.GDP + 272 EF-Tu.GDP + 19 ala1_tRNA + 5 ala2_tRNA + 16 arg1_tRNA + 12 asn1_tRNA + 13 asp1_tRNA + 3 cysT_tRNA + fmet_tRNA + 12 gln1_tRNA + 19 glu1_tRNA + 23 gly1_tRNA + 3 glyU_tRNA + 544 H+ + 3 hisR_tRNA + 22 ile1_tRNA + 10 leu1_tRNA + leu2_tRNA + 3 leuU_tRNA + leuZ_tRNA + 13 lys1_tRNA + 4 met1_tRNA + 1365 mg2 + 8 phe1_tRNA + 544 Phosphate + 5 pro1_tRNA + 4 proM_tRNA + rib_70_elo2_b0166_1_cplx + 4 ser1_tRNA + 5 ser2_tRNA + 2 serT_tRNA + 3 serV_tRNA + 11 thr1_tRNA + thr2_tRNA + 2 thr3_tRNA + 3 trpT_tRNA + 9 tyr1_tRNA + 16 val1_tRNA + 6 val2_tRNA + 11 val3_tRNA. tl_elo_b0166_1_rib2, no gene assigned.
- 2184 EF-G.GTP + 152 EF-Tu.GTP.ala1-tRNA + 40 EF-Tu.GTP.ala2-tRNA + 128 EF-Tu.GTP.arg1-tRNA + 96 EF-Tu.GTP.asn1-tRNA + 112 EF-Tu.GTP.asp1-tRNA + 24 EF-Tu.GTP.cysT-tRNA + 96 EF-Tu.GTP.gln1-tRNA + 152 EF-Tu.GTP.glu1-tRNA + 184 EF-Tu.GTP.gly1-tRNA + 24 EF-Tu.GTP.glyU-tRNA + 24 EF-Tu.GTP.hisR-tRNA + 176 EF-Tu.GTP.ile1-tRNA + 80 EF-Tu.GTP.leu1-tRNA + 8 EF-Tu.GTP.leu2-tRNA + 24 EF-Tu.GTP.leuU-tRNA + 8 EF-Tu.GTP.leuZ-tRNA + 104 EF-Tu.GTP.lys1-tRNA + 32 EF-Tu.GTP.met1-tRNA + 64 EF-Tu.GTP.phe1-tRNA + 40 EF-Tu.GTP.pro1-tRNA + 32 EF-Tu.GTP.proM-tRNA + 32 EF-Tu.GTP.ser1-tRNA + 40 EF-Tu.GTP.ser2-tRNA + 16 EF-Tu.GTP.serT-tRNA + 24 EF-Tu.GTP.serV-tRNA + 88 EF-Tu.GTP.thr1-tRNA + 8 EF-Tu.GTP.thr2-tRNA + 16 EF-Tu.GTP.thr3-tRNA + 24 EF-Tu.GTP.trpT-tRNA + 72 EF-Tu.GTP.tyr1-tRNA + 128 EF-Tu.GTP.val1-tRNA + 48 EF-Tu.GTP.val2-tRNA + 88 EF-Tu.GTP.val3-tRNA + 10920 mg2 + rib_ini_b0166_8 -> rib_70_elo1_b0166_8_cplx. tl_elo_b0166_8_rib1, no gene assigned.
- 2176 H2O + rib_70_elo1_b0166_8_cplx -> 2176 EF-G.GDP + 2176 EF-Tu.GDP + 152 ala1_tRNA + 40 ala2_tRNA + 128 arg1_tRNA + 96 asn1_tRNA + 104 asp1_tRNA + 24 cysT_tRNA + 8 fmet_tRNA + 96 gln1_tRNA + 152 glu1_tRNA + 184 gly1_tRNA + 24 glyU_tRNA + 4352 H+ + 24 hisR_tRNA + 176 ile1_tRNA + 80 leu1_tRNA + 8 leu2_tRNA + 24 leuU_tRNA + 8 leuZ_tRNA + 104 lys1_tRNA + 32 met1_tRNA + 10920 mg2 + 64 phe1_tRNA + 4352 Phosphate + 40 pro1_tRNA + 32 proM_tRNA + rib_70_elo2_b0166_8_cplx + 32 ser1_tRNA + 40 ser2_tRNA + 16 serT_tRNA + 24 serV_tRNA + 88 thr1_tRNA + 8 thr2_tRNA + 16 thr3_tRNA + 24 trpT_tRNA + 72 tyr1_tRNA + 128 val1_tRNA + 48 val2_tRNA + 88 val3_tRNA. tl_elo_b0166_8_rib2, no gene assigned.
- 889 EF-G.GTP + 31 EF-Tu.GTP.ala1-tRNA + 34 EF-Tu.GTP.ala2-tRNA + 70 EF-Tu.GTP.arg1-tRNA + 7 EF-Tu.GTP.argX-tRNA + 28 EF-Tu.GTP.asn1-tRNA + 52 EF-Tu.GTP.asp1-tRNA + 9 EF-Tu.GTP.cysT-tRNA + 32 EF-Tu.GTP.gln1-tRNA + 22 EF-Tu.GTP.gln2-tRNA + 62 EF-Tu.GTP.glu1-tRNA + 29 EF-Tu.GTP.gly1-tRNA + 8 EF-Tu.GTP.glyT-tRNA + 9 EF-Tu.GTP.glyU-tRNA + 38 EF-Tu.GTP.hisR-tRNA + 43 EF-Tu.GTP.ile1-tRNA + 3 EF-Tu.GTP.ile2-tRNA + 57 EF-Tu.GTP.leu1-tRNA + 14 EF-Tu.GTP.leu2-tRNA + 24 EF-Tu.GTP.leuU-tRNA + 6 EF-Tu.GTP.leuW-tRNA + 21 EF-Tu.GTP.leuZ-tRNA + 22 EF-Tu.GTP.lys1-tRNA + 18 EF-Tu.GTP.met1-tRNA + 38 EF-Tu.GTP.phe1-tRNA + 18 EF-Tu.GTP.pro1-tRNA + 4 EF-Tu.GTP.pro2-tRNA + 8 EF-Tu.GTP.proL-tRNA + 10 EF-Tu.GTP.proM-tRNA + 5 EF-Tu.GTP.ser1-tRNA + EF-Tu.GTP.ser2-tRNA + 6 EF-Tu.GTP.ser3-tRNA + 5 EF-Tu.GTP.serT-tRNA + 25 EF-Tu.GTP.serV-tRNA + 23 EF-Tu.GTP.thr1-tRNA + 7 EF-Tu.GTP.thr2-tRNA + 12 EF-Tu.GTP.thr3-tRNA + 6 EF-Tu.GTP.thrU-tRNA + 16 EF-Tu.GTP.trpT-tRNA + 16 EF-Tu.GTP.tyr1-tRNA + 22 EF-Tu.GTP.val1-tRNA + 20 EF-Tu.GTP.val2-tRNA + 8 EF-Tu.GTP.val3-tRNA + 4445 mg2 + rib_ini_b0167_1 -> rib_70_elo1_b0167_1_cplx. tl_elo_b0167_1_rib1, no gene assigned.
- 888 H2O + rib_70_elo1_b0167_1_cplx -> 888 EF-G.GDP + 888 EF-Tu.GDP + 31 ala1_tRNA + 34 ala2_tRNA + 70 arg1_tRNA + 7 argX_tRNA + 28 asn1_tRNA + 52 asp1_tRNA + 9 cysT_tRNA + fmet_tRNA + 32 gln1_tRNA + 22 gln2_tRNA + 62 glu1_tRNA + 29 gly1_tRNA + 8 glyT_tRNA + 8 glyU_tRNA + 1776 H+ + 38 hisR_tRNA + 43 ile1_tRNA + 3 ile2_tRNA + 57 leu1_tRNA + 14 leu2_tRNA + 24 leuU_tRNA + 6 leuW_tRNA + 21 leuZ_tRNA + 22 lys1_tRNA + 18 met1_tRNA + 4445 mg2 + 38 phe1_tRNA + 1776 Phosphate + 18 pro1_tRNA + 4 pro2_tRNA + 8 proL_tRNA + 10 proM_tRNA + rib_70_elo2_b0167_1_cplx + 5 ser1_tRNA + ser2_tRNA + 6 ser3_tRNA + 5 serT_tRNA + 25 serV_tRNA + 23 thr1_tRNA + 7 thr2_tRNA + 12 thr3_tRNA + 6 thrU_tRNA + 16 trpT_tRNA + 16 tyr1_tRNA + 22 val1_tRNA + 20 val2_tRNA + 8 val3_tRNA. tl_elo_b0167_1_rib2, no gene assigned.
- 23114 EF-G.GTP + 806 EF-Tu.GTP.ala1-tRNA + 884 EF-Tu.GTP.ala2-tRNA + 1820 EF-Tu.GTP.arg1-tRNA + 182 EF-Tu.GTP.argX-tRNA + 728 EF-Tu.GTP.asn1-tRNA + 1352 EF-Tu.GTP.asp1-tRNA + 234 EF-Tu.GTP.cysT-tRNA + 832 EF-Tu.GTP.gln1-tRNA + 572 EF-Tu.GTP.gln2-tRNA + 1612 EF-Tu.GTP.glu1-tRNA + 754 EF-Tu.GTP.gly1-tRNA + 208 EF-Tu.GTP.glyT-tRNA + 234 EF-Tu.GTP.glyU-tRNA + 988 EF-Tu.GTP.hisR-tRNA + 1118 EF-Tu.GTP.ile1-tRNA + 78 EF-Tu.GTP.ile2-tRNA + 1482 EF-Tu.GTP.leu1-tRNA + 364 EF-Tu.GTP.leu2-tRNA + 624 EF-Tu.GTP.leuU-tRNA + 156 EF-Tu.GTP.leuW-tRNA + 546 EF-Tu.GTP.leuZ-tRNA + 572 EF-Tu.GTP.lys1-tRNA + 468 EF-Tu.GTP.met1-tRNA + 988 EF-Tu.GTP.phe1-tRNA + 468 EF-Tu.GTP.pro1-tRNA + 104 EF-Tu.GTP.pro2-tRNA + 208 EF-Tu.GTP.proL-tRNA + 260 EF-Tu.GTP.proM-tRNA + 130 EF-Tu.GTP.ser1-tRNA + 26 EF-Tu.GTP.ser2-tRNA + 156 EF-Tu.GTP.ser3-tRNA + 130 EF-Tu.GTP.serT-tRNA + 650 EF-Tu.GTP.serV-tRNA + 598 EF-Tu.GTP.thr1-tRNA + 182 EF-Tu.GTP.thr2-tRNA + 312 EF-Tu.GTP.thr3-tRNA + 156 EF-Tu.GTP.thrU-tRNA + 416 EF-Tu.GTP.trpT-tRNA + 416 EF-Tu.GTP.tyr1-tRNA + 572 EF-Tu.GTP.val1-tRNA + 520 EF-Tu.GTP.val2-tRNA + 208 EF-Tu.GTP.val3-tRNA + 115570 mg2 + rib_ini_b0167_26 -> rib_70_elo1_b0167_26_cplx. tl_elo_b0167_26_rib1, no gene assigned.
- 23088 H2O + rib_70_elo1_b0167_26_cplx -> 23088 EF-G.GDP + 23088 EF-Tu.GDP + 806 ala1_tRNA + 884 ala2_tRNA + 1820 arg1_tRNA + 182 argX_tRNA + 728 asn1_tRNA + 1352 asp1_tRNA + 234 cysT_tRNA + 26 fmet_tRNA + 832 gln1_tRNA + 572 gln2_tRNA + 1612 glu1_tRNA + 754 gly1_tRNA + 208 glyT_tRNA + 208 glyU_tRNA + 46176 H+ + 988 hisR_tRNA + 1118 ile1_tRNA + 78 ile2_tRNA + 1482 leu1_tRNA + 364 leu2_tRNA + 624 leuU_tRNA + 156 leuW_tRNA + 546 leuZ_tRNA + 572 lys1_tRNA + 468 met1_tRNA + 115570 mg2 + 988 phe1_tRNA + 46176 Phosphate + 468 pro1_tRNA + 104 pro2_tRNA + 208 proL_tRNA + 260 proM_tRNA + rib_70_elo2_b0167_26_cplx + 130 ser1_tRNA + 26 ser2_tRNA + 156 ser3_tRNA + 130 serT_tRNA + 650 serV_tRNA + 598 thr1_tRNA + 182 thr2_tRNA + 312 thr3_tRNA + 156 thrU_tRNA + 416 trpT_tRNA + 416 tyr1_tRNA + 572 val1_tRNA + 520 val2_tRNA + 208 val3_tRNA. tl_elo_b0167_26_rib2, no gene assigned.
- 46228 EF-G.GTP + 1612 EF-Tu.GTP.ala1-tRNA + 1768 EF-Tu.GTP.ala2-tRNA + 3640 EF-Tu.GTP.arg1-tRNA + 364 EF-Tu.GTP.argX-tRNA + 1456 EF-Tu.GTP.asn1-tRNA + 2704 EF-Tu.GTP.asp1-tRNA + 468 EF-Tu.GTP.cysT-tRNA + 1664 EF-Tu.GTP.gln1-tRNA + 1144 EF-Tu.GTP.gln2-tRNA + 3224 EF-Tu.GTP.glu1-tRNA + 1508 EF-Tu.GTP.gly1-tRNA + 416 EF-Tu.GTP.glyT-tRNA + 468 EF-Tu.GTP.glyU-tRNA + 1976 EF-Tu.GTP.hisR-tRNA + 2236 EF-Tu.GTP.ile1-tRNA + 156 EF-Tu.GTP.ile2-tRNA + 2964 EF-Tu.GTP.leu1-tRNA + 728 EF-Tu.GTP.leu2-tRNA + 1248 EF-Tu.GTP.leuU-tRNA + 312 EF-Tu.GTP.leuW-tRNA + 1092 EF-Tu.GTP.leuZ-tRNA + 1144 EF-Tu.GTP.lys1-tRNA + 936 EF-Tu.GTP.met1-tRNA + 1976 EF-Tu.GTP.phe1-tRNA + 936 EF-Tu.GTP.pro1-tRNA + 208 EF-Tu.GTP.pro2-tRNA + 416 EF-Tu.GTP.proL-tRNA + 520 EF-Tu.GTP.proM-tRNA + 260 EF-Tu.GTP.ser1-tRNA + 52 EF-Tu.GTP.ser2-tRNA + 312 EF-Tu.GTP.ser3-tRNA + 260 EF-Tu.GTP.serT-tRNA + 1300 EF-Tu.GTP.serV-tRNA + 1196 EF-Tu.GTP.thr1-tRNA + 364 EF-Tu.GTP.thr2-tRNA + 624 EF-Tu.GTP.thr3-tRNA + 312 EF-Tu.GTP.thrU-tRNA + 832 EF-Tu.GTP.trpT-tRNA + 832 EF-Tu.GTP.tyr1-tRNA + 1144 EF-Tu.GTP.val1-tRNA + 1040 EF-Tu.GTP.val2-tRNA + 416 EF-Tu.GTP.val3-tRNA + 231140 mg2 + rib_ini_b0167_52 -> rib_70_elo1_b0167_52_cplx. tl_elo_b0167_52_rib1, no gene assigned.
- 46176 H2O + rib_70_elo1_b0167_52_cplx -> 46176 EF-G.GDP + 46176 EF-Tu.GDP + 1612 ala1_tRNA + 1768 ala2_tRNA + 3640 arg1_tRNA + 364 argX_tRNA + 1456 asn1_tRNA + 2704 asp1_tRNA + 468 cysT_tRNA + 52 fmet_tRNA + 1664 gln1_tRNA + 1144 gln2_tRNA + 3224 glu1_tRNA + 1508 gly1_tRNA + 416 glyT_tRNA + 416 glyU_tRNA + 92352 H+ + 1976 hisR_tRNA + 2236 ile1_tRNA + 156 ile2_tRNA + 2964 leu1_tRNA + 728 leu2_tRNA + 1248 leuU_tRNA + 312 leuW_tRNA + 1092 leuZ_tRNA + 1144 lys1_tRNA + 936 met1_tRNA + 231140 mg2 + 1976 phe1_tRNA + 92352 Phosphate + 936 pro1_tRNA + 208 pro2_tRNA + 416 proL_tRNA + 520 proM_tRNA + rib_70_elo2_b0167_52_cplx + 260 ser1_tRNA + 52 ser2_tRNA + 312 ser3_tRNA + 260 serT_tRNA + 1300 serV_tRNA + 1196 thr1_tRNA + 364 thr2_tRNA + 624 thr3_tRNA + 312 thrU_tRNA + 832 trpT_tRNA + 832 tyr1_tRNA + 1144 val1_tRNA + 1040 val2_tRNA + 416 val3_tRNA. tl_elo_b0167_52_rib2, no gene assigned.
- 3945 EF-G.GTP + 180 EF-Tu.GTP.ala1-tRNA + 30 EF-Tu.GTP.ala2-tRNA + 195 EF-Tu.GTP.arg1-tRNA + 120 EF-Tu.GTP.asn1-tRNA + 255 EF-Tu.GTP.asp1-tRNA + 105 EF-Tu.GTP.cysT-tRNA + 30 EF-Tu.GTP.gln1-tRNA + 45 EF-Tu.GTP.gln2-tRNA + 330 EF-Tu.GTP.glu1-tRNA + 300 EF-Tu.GTP.gly1-tRNA + 15 EF-Tu.GTP.glyT-tRNA + 15 EF-Tu.GTP.glyU-tRNA + 135 EF-Tu.GTP.hisR-tRNA + 375 EF-Tu.GTP.ile1-tRNA + 15 EF-Tu.GTP.ile2-tRNA + 180 EF-Tu.GTP.leu1-tRNA + 15 EF-Tu.GTP.leu2-tRNA + 15 EF-Tu.GTP.leuU-tRNA + 30 EF-Tu.GTP.leuW-tRNA + 270 EF-Tu.GTP.lys1-tRNA + 120 EF-Tu.GTP.met1-tRNA + 90 EF-Tu.GTP.phe1-tRNA + 105 EF-Tu.GTP.pro1-tRNA + 15 EF-Tu.GTP.pro2-tRNA + 45 EF-Tu.GTP.proM-tRNA + 45 EF-Tu.GTP.ser1-tRNA + 45 EF-Tu.GTP.ser2-tRNA + 30 EF-Tu.GTP.ser3-tRNA + 15 EF-Tu.GTP.serT-tRNA + 45 EF-Tu.GTP.serV-tRNA + 150 EF-Tu.GTP.thr1-tRNA + 30 EF-Tu.GTP.thr2-tRNA + 60 EF-Tu.GTP.thr3-tRNA + 15 EF-Tu.GTP.trpT-tRNA + 120 EF-Tu.GTP.tyr1-tRNA + 150 EF-Tu.GTP.val1-tRNA + 120 EF-Tu.GTP.val2-tRNA + 90 EF-Tu.GTP.val3-tRNA + 19725 mg2 + rib_ini_b0168_15 -> rib_70_elo1_b0168_15_cplx. tl_elo_b0168_15_rib1, no gene assigned.
- 3930 H2O + rib_70_elo1_b0168_15_cplx -> 3930 EF-G.GDP + 3930 EF-Tu.GDP + 180 ala1_tRNA + 30 ala2_tRNA + 195 arg1_tRNA + 120 asn1_tRNA + 255 asp1_tRNA + 105 cysT_tRNA + 15 fmet_tRNA + 30 gln1_tRNA + 45 gln2_tRNA + 315 glu1_tRNA + 300 gly1_tRNA + 15 glyT_tRNA + 15 glyU_tRNA + 7860 H+ + 135 hisR_tRNA + 375 ile1_tRNA + 15 ile2_tRNA + 180 leu1_tRNA + 15 leu2_tRNA + 15 leuU_tRNA + 30 leuW_tRNA + 270 lys1_tRNA + 120 met1_tRNA + 19725 mg2 + 90 phe1_tRNA + 7860 Phosphate + 105 pro1_tRNA + 15 pro2_tRNA + 45 proM_tRNA + rib_70_elo2_b0168_15_cplx + 45 ser1_tRNA + 45 ser2_tRNA + 30 ser3_tRNA + 15 serT_tRNA + 45 serV_tRNA + 150 thr1_tRNA + 30 thr2_tRNA + 60 thr3_tRNA + 15 trpT_tRNA + 120 tyr1_tRNA + 150 val1_tRNA + 120 val2_tRNA + 90 val3_tRNA. tl_elo_b0168_15_rib2, no gene assigned.
- 263 EF-G.GTP + 12 EF-Tu.GTP.ala1-tRNA + 2 EF-Tu.GTP.ala2-tRNA + 13 EF-Tu.GTP.arg1-tRNA + 8 EF-Tu.GTP.asn1-tRNA + 17 EF-Tu.GTP.asp1-tRNA + 7 EF-Tu.GTP.cysT-tRNA + 2 EF-Tu.GTP.gln1-tRNA + 3 EF-Tu.GTP.gln2-tRNA + 22 EF-Tu.GTP.glu1-tRNA + 20 EF-Tu.GTP.gly1-tRNA + EF-Tu.GTP.glyT-tRNA + EF-Tu.GTP.glyU-tRNA + 9 EF-Tu.GTP.hisR-tRNA + 25 EF-Tu.GTP.ile1-tRNA + EF-Tu.GTP.ile2-tRNA + 12 EF-Tu.GTP.leu1-tRNA + EF-Tu.GTP.leu2-tRNA + EF-Tu.GTP.leuU-tRNA + 2 EF-Tu.GTP.leuW-tRNA + 18 EF-Tu.GTP.lys1-tRNA + 8 EF-Tu.GTP.met1-tRNA + 6 EF-Tu.GTP.phe1-tRNA + 7 EF-Tu.GTP.pro1-tRNA + EF-Tu.GTP.pro2-tRNA + 3 EF-Tu.GTP.proM-tRNA + 3 EF-Tu.GTP.ser1-tRNA + 3 EF-Tu.GTP.ser2-tRNA + 2 EF-Tu.GTP.ser3-tRNA + EF-Tu.GTP.serT-tRNA + 3 EF-Tu.GTP.serV-tRNA + 10 EF-Tu.GTP.thr1-tRNA + 2 EF-Tu.GTP.thr2-tRNA + 4 EF-Tu.GTP.thr3-tRNA + EF-Tu.GTP.trpT-tRNA + 8 EF-Tu.GTP.tyr1-tRNA + 10 EF-Tu.GTP.val1-tRNA + 8 EF-Tu.GTP.val2-tRNA + 6 EF-Tu.GTP.val3-tRNA + 1315 mg2 + rib_ini_b0168_1 -> rib_70_elo1_b0168_1_cplx. tl_elo_b0168_1_rib1, no gene assigned.
- 262 H2O + rib_70_elo1_b0168_1_cplx -> 262 EF-G.GDP + 262 EF-Tu.GDP + 12 ala1_tRNA + 2 ala2_tRNA + 13 arg1_tRNA + 8 asn1_tRNA + 17 asp1_tRNA + 7 cysT_tRNA + fmet_tRNA + 2 gln1_tRNA + 3 gln2_tRNA + 21 glu1_tRNA + 20 gly1_tRNA + glyT_tRNA + glyU_tRNA + 524 H+ + 9 hisR_tRNA + 25 ile1_tRNA + ile2_tRNA + 12 leu1_tRNA + leu2_tRNA + leuU_tRNA + 2 leuW_tRNA + 18 lys1_tRNA + 8 met1_tRNA + 1315 mg2 + 6 phe1_tRNA + 524 Phosphate + 7 pro1_tRNA + pro2_tRNA + 3 proM_tRNA + rib_70_elo2_b0168_1_cplx + 3 ser1_tRNA + 3 ser2_tRNA + 2 ser3_tRNA + serT_tRNA + 3 serV_tRNA + 10 thr1_tRNA + 2 thr2_tRNA + 4 thr3_tRNA + trpT_tRNA + 8 tyr1_tRNA + 10 val1_tRNA + 8 val2_tRNA + 6 val3_tRNA. tl_elo_b0168_1_rib2, no gene assigned.
- 1841 EF-G.GTP + 84 EF-Tu.GTP.ala1-tRNA + 14 EF-Tu.GTP.ala2-tRNA + 91 EF-Tu.GTP.arg1-tRNA + 56 EF-Tu.GTP.asn1-tRNA + 119 EF-Tu.GTP.asp1-tRNA + 49 EF-Tu.GTP.cysT-tRNA + 14 EF-Tu.GTP.gln1-tRNA + 21 EF-Tu.GTP.gln2-tRNA + 154 EF-Tu.GTP.glu1-tRNA + 140 EF-Tu.GTP.gly1-tRNA + 7 EF-Tu.GTP.glyT-tRNA + 7 EF-Tu.GTP.glyU-tRNA + 63 EF-Tu.GTP.hisR-tRNA + 175 EF-Tu.GTP.ile1-tRNA + 7 EF-Tu.GTP.ile2-tRNA + 84 EF-Tu.GTP.leu1-tRNA + 7 EF-Tu.GTP.leu2-tRNA + 7 EF-Tu.GTP.leuU-tRNA + 14 EF-Tu.GTP.leuW-tRNA + 126 EF-Tu.GTP.lys1-tRNA + 56 EF-Tu.GTP.met1-tRNA + 42 EF-Tu.GTP.phe1-tRNA + 49 EF-Tu.GTP.pro1-tRNA + 7 EF-Tu.GTP.pro2-tRNA + 21 EF-Tu.GTP.proM-tRNA + 21 EF-Tu.GTP.ser1-tRNA + 21 EF-Tu.GTP.ser2-tRNA + 14 EF-Tu.GTP.ser3-tRNA + 7 EF-Tu.GTP.serT-tRNA + 21 EF-Tu.GTP.serV-tRNA + 70 EF-Tu.GTP.thr1-tRNA + 14 EF-Tu.GTP.thr2-tRNA + 28 EF-Tu.GTP.thr3-tRNA + 7 EF-Tu.GTP.trpT-tRNA + 56 EF-Tu.GTP.tyr1-tRNA + 70 EF-Tu.GTP.val1-tRNA + 56 EF-Tu.GTP.val2-tRNA + 42 EF-Tu.GTP.val3-tRNA + 9205 mg2 + rib_ini_b0168_7 -> rib_70_elo1_b0168_7_cplx. tl_elo_b0168_7_rib1, no gene assigned.
- 1834 H2O + rib_70_elo1_b0168_7_cplx -> 1834 EF-G.GDP + 1834 EF-Tu.GDP + 84 ala1_tRNA + 14 ala2_tRNA + 91 arg1_tRNA + 56 asn1_tRNA + 119 asp1_tRNA + 49 cysT_tRNA + 7 fmet_tRNA + 14 gln1_tRNA + 21 gln2_tRNA + 147 glu1_tRNA + 140 gly1_tRNA + 7 glyT_tRNA + 7 glyU_tRNA + 3668 H+ + 63 hisR_tRNA + 175 ile1_tRNA + 7 ile2_tRNA + 84 leu1_tRNA + 7 leu2_tRNA + 7 leuU_tRNA + 14 leuW_tRNA + 126 lys1_tRNA + 56 met1_tRNA + 9205 mg2 + 42 phe1_tRNA + 3668 Phosphate + 49 pro1_tRNA + 7 pro2_tRNA + 21 proM_tRNA + rib_70_elo2_b0168_7_cplx + 21 ser1_tRNA + 21 ser2_tRNA + 14 ser3_tRNA + 7 serT_tRNA + 21 serV_tRNA + 70 thr1_tRNA + 14 thr2_tRNA + 28 thr3_tRNA + 7 trpT_tRNA + 56 tyr1_tRNA + 70 val1_tRNA + 56 val2_tRNA + 42 val3_tRNA. tl_elo_b0168_7_rib2, no gene assigned.
- 3360 EF-G.GTP + 350 EF-Tu.GTP.ala1-tRNA + 182 EF-Tu.GTP.arg1-tRNA + 168 EF-Tu.GTP.asn1-tRNA + 238 EF-Tu.GTP.asp1-tRNA + 14 EF-Tu.GTP.cysT-tRNA + 98 EF-Tu.GTP.gln1-tRNA + 224 EF-Tu.GTP.glu1-tRNA + 238 EF-Tu.GTP.gly1-tRNA + 84 EF-Tu.GTP.hisR-tRNA + 196 EF-Tu.GTP.ile1-tRNA + 252 EF-Tu.GTP.leu1-tRNA + 42 EF-Tu.GTP.leuU-tRNA + 266 EF-Tu.GTP.lys1-tRNA + 98 EF-Tu.GTP.met1-tRNA + 168 EF-Tu.GTP.phe1-tRNA + 98 EF-Tu.GTP.pro1-tRNA + 42 EF-Tu.GTP.ser1-tRNA + 56 EF-Tu.GTP.ser2-tRNA + 56 EF-Tu.GTP.serV-tRNA + 84 EF-Tu.GTP.thr1-tRNA + 98 EF-Tu.GTP.thr2-tRNA + 42 EF-Tu.GTP.trpT-tRNA + 28 EF-Tu.GTP.tyr1-tRNA + 112 EF-Tu.GTP.val1-tRNA + 126 EF-Tu.GTP.val3-tRNA + 16800 mg2 + rib_ini_b0169_14 -> rib_70_elo1_b0169_14_cplx. tl_elo_b0169_14_rib1, no gene assigned.
- 3346 H2O + rib_70_elo1_b0169_14_cplx -> 3346 EF-G.GDP + 3346 EF-Tu.GDP + 350 ala1_tRNA + 182 arg1_tRNA + 168 asn1_tRNA + 238 asp1_tRNA + 14 cysT_tRNA + 14 fmet_tRNA + 98 gln1_tRNA + 210 glu1_tRNA + 238 gly1_tRNA + 6692 H+ + 84 hisR_tRNA + 196 ile1_tRNA + 252 leu1_tRNA + 42 leuU_tRNA + 266 lys1_tRNA + 98 met1_tRNA + 16800 mg2 + 168 phe1_tRNA + 6692 Phosphate + 98 pro1_tRNA + rib_70_elo2_b0169_14_cplx + 42 ser1_tRNA + 56 ser2_tRNA + 56 serV_tRNA + 84 thr1_tRNA + 98 thr2_tRNA + 42 trpT_tRNA + 28 tyr1_tRNA + 112 val1_tRNA + 126 val3_tRNA. tl_elo_b0169_14_rib2, no gene assigned.
- 240 EF-G.GTP + 25 EF-Tu.GTP.ala1-tRNA + 13 EF-Tu.GTP.arg1-tRNA + 12 EF-Tu.GTP.asn1-tRNA + 17 EF-Tu.GTP.asp1-tRNA + EF-Tu.GTP.cysT-tRNA + 7 EF-Tu.GTP.gln1-tRNA + 16 EF-Tu.GTP.glu1-tRNA + 17 EF-Tu.GTP.gly1-tRNA + 6 EF-Tu.GTP.hisR-tRNA + 14 EF-Tu.GTP.ile1-tRNA + 18 EF-Tu.GTP.leu1-tRNA + 3 EF-Tu.GTP.leuU-tRNA + 19 EF-Tu.GTP.lys1-tRNA + 7 EF-Tu.GTP.met1-tRNA + 12 EF-Tu.GTP.phe1-tRNA + 7 EF-Tu.GTP.pro1-tRNA + 3 EF-Tu.GTP.ser1-tRNA + 4 EF-Tu.GTP.ser2-tRNA + 4 EF-Tu.GTP.serV-tRNA + 6 EF-Tu.GTP.thr1-tRNA + 7 EF-Tu.GTP.thr2-tRNA + 3 EF-Tu.GTP.trpT-tRNA + 2 EF-Tu.GTP.tyr1-tRNA + 8 EF-Tu.GTP.val1-tRNA + 9 EF-Tu.GTP.val3-tRNA + 1200 mg2 + rib_ini_b0169_1 -> rib_70_elo1_b0169_1_cplx. tl_elo_b0169_1_rib1, no gene assigned.
- 239 H2O + rib_70_elo1_b0169_1_cplx -> 239 EF-G.GDP + 239 EF-Tu.GDP + 25 ala1_tRNA + 13 arg1_tRNA + 12 asn1_tRNA + 17 asp1_tRNA + cysT_tRNA + fmet_tRNA + 7 gln1_tRNA + 15 glu1_tRNA + 17 gly1_tRNA + 478 H+ + 6 hisR_tRNA + 14 ile1_tRNA + 18 leu1_tRNA + 3 leuU_tRNA + 19 lys1_tRNA + 7 met1_tRNA + 1200 mg2 + 12 phe1_tRNA + 478 Phosphate + 7 pro1_tRNA + rib_70_elo2_b0169_1_cplx + 3 ser1_tRNA + 4 ser2_tRNA + 4 serV_tRNA + 6 thr1_tRNA + 7 thr2_tRNA + 3 trpT_tRNA + 2 tyr1_tRNA + 8 val1_tRNA + 9 val3_tRNA. tl_elo_b0169_1_rib2, no gene assigned.
- 1680 EF-G.GTP + 175 EF-Tu.GTP.ala1-tRNA + 91 EF-Tu.GTP.arg1-tRNA + 84 EF-Tu.GTP.asn1-tRNA + 119 EF-Tu.GTP.asp1-tRNA + 7 EF-Tu.GTP.cysT-tRNA + 49 EF-Tu.GTP.gln1-tRNA + 112 EF-Tu.GTP.glu1-tRNA + 119 EF-Tu.GTP.gly1-tRNA + 42 EF-Tu.GTP.hisR-tRNA + 98 EF-Tu.GTP.ile1-tRNA + 126 EF-Tu.GTP.leu1-tRNA + 21 EF-Tu.GTP.leuU-tRNA + 133 EF-Tu.GTP.lys1-tRNA + 49 EF-Tu.GTP.met1-tRNA + 84 EF-Tu.GTP.phe1-tRNA + 49 EF-Tu.GTP.pro1-tRNA + 21 EF-Tu.GTP.ser1-tRNA + 28 EF-Tu.GTP.ser2-tRNA + 28 EF-Tu.GTP.serV-tRNA + 42 EF-Tu.GTP.thr1-tRNA + 49 EF-Tu.GTP.thr2-tRNA + 21 EF-Tu.GTP.trpT-tRNA + 14 EF-Tu.GTP.tyr1-tRNA + 56 EF-Tu.GTP.val1-tRNA + 63 EF-Tu.GTP.val3-tRNA + 8400 mg2 + rib_ini_b0169_7 -> rib_70_elo1_b0169_7_cplx. tl_elo_b0169_7_rib1, no gene assigned.
- 1673 H2O + rib_70_elo1_b0169_7_cplx -> 1673 EF-G.GDP + 1673 EF-Tu.GDP + 175 ala1_tRNA + 91 arg1_tRNA + 84 asn1_tRNA + 119 asp1_tRNA + 7 cysT_tRNA + 7 fmet_tRNA + 49 gln1_tRNA + 105 glu1_tRNA + 119 gly1_tRNA + 3346 H+ + 42 hisR_tRNA + 98 ile1_tRNA + 126 leu1_tRNA + 21 leuU_tRNA + 133 lys1_tRNA + 49 met1_tRNA + 8400 mg2 + 84 phe1_tRNA + 3346 Phosphate + 49 pro1_tRNA + rib_70_elo2_b0169_7_cplx + 21 ser1_tRNA + 28 ser2_tRNA + 28 serV_tRNA + 42 thr1_tRNA + 49 thr2_tRNA + 21 trpT_tRNA + 14 tyr1_tRNA + 56 val1_tRNA + 63 val3_tRNA. tl_elo_b0169_7_rib2, no gene assigned.
- 4512 EF-G.GTP + 624 EF-Tu.GTP.ala1-tRNA + 144 EF-Tu.GTP.arg1-tRNA + 128 EF-Tu.GTP.asn1-tRNA + 224 EF-Tu.GTP.asp1-tRNA + 32 EF-Tu.GTP.cysT-tRNA + 160 EF-Tu.GTP.gln1-tRNA + 512 EF-Tu.GTP.glu1-tRNA + 384 EF-Tu.GTP.gly1-tRNA + 64 EF-Tu.GTP.hisR-tRNA + 304 EF-Tu.GTP.ile1-tRNA + 256 EF-Tu.GTP.leu1-tRNA + 448 EF-Tu.GTP.lys1-tRNA + 144 EF-Tu.GTP.met1-tRNA + 160 EF-Tu.GTP.phe1-tRNA + 48 EF-Tu.GTP.pro1-tRNA + 32 EF-Tu.GTP.proM-tRNA + 64 EF-Tu.GTP.ser1-tRNA + 64 EF-Tu.GTP.ser2-tRNA + 32 EF-Tu.GTP.serV-tRNA + 64 EF-Tu.GTP.thr1-tRNA + 112 EF-Tu.GTP.thr2-tRNA + 48 EF-Tu.GTP.tyr1-tRNA + 144 EF-Tu.GTP.val1-tRNA + 320 EF-Tu.GTP.val3-tRNA + 22560 mg2 + rib_ini_b0170_16 -> rib_70_elo1_b0170_16_cplx. tl_elo_b0170_16_rib1, no gene assigned.
- 4496 H2O + rib_70_elo1_b0170_16_cplx -> 4496 EF-G.GDP + 4496 EF-Tu.GDP + 624 ala1_tRNA + 144 arg1_tRNA + 128 asn1_tRNA + 224 asp1_tRNA + 32 cysT_tRNA + 16 fmet_tRNA + 160 gln1_tRNA + 512 glu1_tRNA + 384 gly1_tRNA + 8992 H+ + 64 hisR_tRNA + 304 ile1_tRNA + 256 leu1_tRNA + 448 lys1_tRNA + 144 met1_tRNA + 22560 mg2 + 160 phe1_tRNA + 8992 Phosphate + 48 pro1_tRNA + 32 proM_tRNA + rib_70_elo2_b0170_16_cplx + 64 ser1_tRNA + 48 ser2_tRNA + 32 serV_tRNA + 64 thr1_tRNA + 112 thr2_tRNA + 48 tyr1_tRNA + 144 val1_tRNA + 320 val3_tRNA. tl_elo_b0170_16_rib2, no gene assigned.
- 282 EF-G.GTP + 39 EF-Tu.GTP.ala1-tRNA + 9 EF-Tu.GTP.arg1-tRNA + 8 EF-Tu.GTP.asn1-tRNA + 14 EF-Tu.GTP.asp1-tRNA + 2 EF-Tu.GTP.cysT-tRNA + 10 EF-Tu.GTP.gln1-tRNA + 32 EF-Tu.GTP.glu1-tRNA + 24 EF-Tu.GTP.gly1-tRNA + 4 EF-Tu.GTP.hisR-tRNA + 19 EF-Tu.GTP.ile1-tRNA + 16 EF-Tu.GTP.leu1-tRNA + 28 EF-Tu.GTP.lys1-tRNA + 9 EF-Tu.GTP.met1-tRNA + 10 EF-Tu.GTP.phe1-tRNA + 3 EF-Tu.GTP.pro1-tRNA + 2 EF-Tu.GTP.proM-tRNA + 4 EF-Tu.GTP.ser1-tRNA + 4 EF-Tu.GTP.ser2-tRNA + 2 EF-Tu.GTP.serV-tRNA + 4 EF-Tu.GTP.thr1-tRNA + 7 EF-Tu.GTP.thr2-tRNA + 3 EF-Tu.GTP.tyr1-tRNA + 9 EF-Tu.GTP.val1-tRNA + 20 EF-Tu.GTP.val3-tRNA + 1410 mg2 + rib_ini_b0170_1 -> rib_70_elo1_b0170_1_cplx. tl_elo_b0170_1_rib1, no gene assigned.
- 281 H2O + rib_70_elo1_b0170_1_cplx -> 281 EF-G.GDP + 281 EF-Tu.GDP + 39 ala1_tRNA + 9 arg1_tRNA + 8 asn1_tRNA + 14 asp1_tRNA + 2 cysT_tRNA + fmet_tRNA + 10 gln1_tRNA + 32 glu1_tRNA + 24 gly1_tRNA + 562 H+ + 4 hisR_tRNA + 19 ile1_tRNA + 16 leu1_tRNA + 28 lys1_tRNA + 9 met1_tRNA + 1410 mg2 + 10 phe1_tRNA + 562 Phosphate + 3 pro1_tRNA + 2 proM_tRNA + rib_70_elo2_b0170_1_cplx + 4 ser1_tRNA + 3 ser2_tRNA + 2 serV_tRNA + 4 thr1_tRNA + 7 thr2_tRNA + 3 tyr1_tRNA + 9 val1_tRNA + 20 val3_tRNA. tl_elo_b0170_1_rib2, no gene assigned.
- 2256 EF-G.GTP + 312 EF-Tu.GTP.ala1-tRNA + 72 EF-Tu.GTP.arg1-tRNA + 64 EF-Tu.GTP.asn1-tRNA + 112 EF-Tu.GTP.asp1-tRNA + 16 EF-Tu.GTP.cysT-tRNA + 80 EF-Tu.GTP.gln1-tRNA + 256 EF-Tu.GTP.glu1-tRNA + 192 EF-Tu.GTP.gly1-tRNA + 32 EF-Tu.GTP.hisR-tRNA + 152 EF-Tu.GTP.ile1-tRNA + 128 EF-Tu.GTP.leu1-tRNA + 224 EF-Tu.GTP.lys1-tRNA + 72 EF-Tu.GTP.met1-tRNA + 80 EF-Tu.GTP.phe1-tRNA + 24 EF-Tu.GTP.pro1-tRNA + 16 EF-Tu.GTP.proM-tRNA + 32 EF-Tu.GTP.ser1-tRNA + 32 EF-Tu.GTP.ser2-tRNA + 16 EF-Tu.GTP.serV-tRNA + 32 EF-Tu.GTP.thr1-tRNA + 56 EF-Tu.GTP.thr2-tRNA + 24 EF-Tu.GTP.tyr1-tRNA + 72 EF-Tu.GTP.val1-tRNA + 160 EF-Tu.GTP.val3-tRNA + 11280 mg2 + rib_ini_b0170_8 -> rib_70_elo1_b0170_8_cplx. tl_elo_b0170_8_rib1, no gene assigned.
- 2248 H2O + rib_70_elo1_b0170_8_cplx -> 2248 EF-G.GDP + 2248 EF-Tu.GDP + 312 ala1_tRNA + 72 arg1_tRNA + 64 asn1_tRNA + 112 asp1_tRNA + 16 cysT_tRNA + 8 fmet_tRNA + 80 gln1_tRNA + 256 glu1_tRNA + 192 gly1_tRNA + 4496 H+ + 32 hisR_tRNA + 152 ile1_tRNA + 128 leu1_tRNA + 224 lys1_tRNA + 72 met1_tRNA + 11280 mg2 + 80 phe1_tRNA + 4496 Phosphate + 24 pro1_tRNA + 16 proM_tRNA + rib_70_elo2_b0170_8_cplx + 32 ser1_tRNA + 24 ser2_tRNA + 16 serV_tRNA + 32 thr1_tRNA + 56 thr2_tRNA + 24 tyr1_tRNA + 72 val1_tRNA + 160 val3_tRNA. tl_elo_b0170_8_rib2, no gene assigned.
- 3360 EF-G.GTP + 336 EF-Tu.GTP.ala1-tRNA + 56 EF-Tu.GTP.ala2-tRNA + 196 EF-Tu.GTP.arg1-tRNA + 154 EF-Tu.GTP.asn1-tRNA + 168 EF-Tu.GTP.asp1-tRNA + 28 EF-Tu.GTP.cysT-tRNA + 42 EF-Tu.GTP.gln1-tRNA + 14 EF-Tu.GTP.gln2-tRNA + 210 EF-Tu.GTP.glu1-tRNA + 280 EF-Tu.GTP.gly1-tRNA + 42 EF-Tu.GTP.glyU-tRNA + 42 EF-Tu.GTP.hisR-tRNA + 168 EF-Tu.GTP.ile1-tRNA + 14 EF-Tu.GTP.ile2-tRNA + 280 EF-Tu.GTP.leu1-tRNA + 42 EF-Tu.GTP.leu2-tRNA + 28 EF-Tu.GTP.leuU-tRNA + 28 EF-Tu.GTP.leuZ-tRNA + 182 EF-Tu.GTP.lys1-tRNA + 154 EF-Tu.GTP.met1-tRNA + 98 EF-Tu.GTP.phe1-tRNA + 56 EF-Tu.GTP.pro1-tRNA + 14 EF-Tu.GTP.proL-tRNA + 28 EF-Tu.GTP.proM-tRNA + 28 EF-Tu.GTP.ser1-tRNA + 14 EF-Tu.GTP.serT-tRNA + 84 EF-Tu.GTP.serV-tRNA + 112 EF-Tu.GTP.thr1-tRNA + 42 EF-Tu.GTP.thr2-tRNA + 28 EF-Tu.GTP.thr3-tRNA + 14 EF-Tu.GTP.thrU-tRNA + 14 EF-Tu.GTP.trpT-tRNA + 70 EF-Tu.GTP.tyr1-tRNA + 196 EF-Tu.GTP.val1-tRNA + 28 EF-Tu.GTP.val2-tRNA + 70 EF-Tu.GTP.val3-tRNA + 16800 mg2 + rib_ini_b0171_14 -> rib_70_elo1_b0171_14_cplx. tl_elo_b0171_14_rib1, no gene assigned.
- 3346 H2O + rib_70_elo1_b0171_14_cplx -> 3346 EF-G.GDP + 3346 EF-Tu.GDP + 336 ala1_tRNA + 56 ala2_tRNA + 196 arg1_tRNA + 154 asn1_tRNA + 168 asp1_tRNA + 28 cysT_tRNA + 14 fmet_tRNA + 42 gln1_tRNA + 14 gln2_tRNA + 196 glu1_tRNA + 280 gly1_tRNA + 42 glyU_tRNA + 6692 H+ + 42 hisR_tRNA + 168 ile1_tRNA + 14 ile2_tRNA + 280 leu1_tRNA + 42 leu2_tRNA + 28 leuU_tRNA + 28 leuZ_tRNA + 182 lys1_tRNA + 154 met1_tRNA + 16800 mg2 + 98 phe1_tRNA + 6692 Phosphate + 56 pro1_tRNA + 14 proL_tRNA + 28 proM_tRNA + rib_70_elo2_b0171_14_cplx + 28 ser1_tRNA + 14 serT_tRNA + 84 serV_tRNA + 112 thr1_tRNA + 42 thr2_tRNA + 28 thr3_tRNA + 14 thrU_tRNA + 14 trpT_tRNA + 70 tyr1_tRNA + 196 val1_tRNA + 28 val2_tRNA + 70 val3_tRNA. tl_elo_b0171_14_rib2, no gene assigned.
- 240 EF-G.GTP + 24 EF-Tu.GTP.ala1-tRNA + 4 EF-Tu.GTP.ala2-tRNA + 14 EF-Tu.GTP.arg1-tRNA + 11 EF-Tu.GTP.asn1-tRNA + 12 EF-Tu.GTP.asp1-tRNA + 2 EF-Tu.GTP.cysT-tRNA + 3 EF-Tu.GTP.gln1-tRNA + EF-Tu.GTP.gln2-tRNA + 15 EF-Tu.GTP.glu1-tRNA + 20 EF-Tu.GTP.gly1-tRNA + 3 EF-Tu.GTP.glyU-tRNA + 3 EF-Tu.GTP.hisR-tRNA + 12 EF-Tu.GTP.ile1-tRNA + EF-Tu.GTP.ile2-tRNA + 20 EF-Tu.GTP.leu1-tRNA + 3 EF-Tu.GTP.leu2-tRNA + 2 EF-Tu.GTP.leuU-tRNA + 2 EF-Tu.GTP.leuZ-tRNA + 13 EF-Tu.GTP.lys1-tRNA + 11 EF-Tu.GTP.met1-tRNA + 7 EF-Tu.GTP.phe1-tRNA + 4 EF-Tu.GTP.pro1-tRNA + EF-Tu.GTP.proL-tRNA + 2 EF-Tu.GTP.proM-tRNA + 2 EF-Tu.GTP.ser1-tRNA + EF-Tu.GTP.serT-tRNA + 6 EF-Tu.GTP.serV-tRNA + 8 EF-Tu.GTP.thr1-tRNA + 3 EF-Tu.GTP.thr2-tRNA + 2 EF-Tu.GTP.thr3-tRNA + EF-Tu.GTP.thrU-tRNA + EF-Tu.GTP.trpT-tRNA + 5 EF-Tu.GTP.tyr1-tRNA + 14 EF-Tu.GTP.val1-tRNA + 2 EF-Tu.GTP.val2-tRNA + 5 EF-Tu.GTP.val3-tRNA + 1200 mg2 + rib_ini_b0171_1 -> rib_70_elo1_b0171_1_cplx. tl_elo_b0171_1_rib1, no gene assigned.
- 239 H2O + rib_70_elo1_b0171_1_cplx -> 239 EF-G.GDP + 239 EF-Tu.GDP + 24 ala1_tRNA + 4 ala2_tRNA + 14 arg1_tRNA + 11 asn1_tRNA + 12 asp1_tRNA + 2 cysT_tRNA + fmet_tRNA + 3 gln1_tRNA + gln2_tRNA + 14 glu1_tRNA + 20 gly1_tRNA + 3 glyU_tRNA + 478 H+ + 3 hisR_tRNA + 12 ile1_tRNA + ile2_tRNA + 20 leu1_tRNA + 3 leu2_tRNA + 2 leuU_tRNA + 2 leuZ_tRNA + 13 lys1_tRNA + 11 met1_tRNA + 1200 mg2 + 7 phe1_tRNA + 478 Phosphate + 4 pro1_tRNA + proL_tRNA + 2 proM_tRNA + rib_70_elo2_b0171_1_cplx + 2 ser1_tRNA + serT_tRNA + 6 serV_tRNA + 8 thr1_tRNA + 3 thr2_tRNA + 2 thr3_tRNA + thrU_tRNA + trpT_tRNA + 5 tyr1_tRNA + 14 val1_tRNA + 2 val2_tRNA + 5 val3_tRNA. tl_elo_b0171_1_rib2, no gene assigned.
- 1680 EF-G.GTP + 168 EF-Tu.GTP.ala1-tRNA + 28 EF-Tu.GTP.ala2-tRNA + 98 EF-Tu.GTP.arg1-tRNA + 77 EF-Tu.GTP.asn1-tRNA + 84 EF-Tu.GTP.asp1-tRNA + 14 EF-Tu.GTP.cysT-tRNA + 21 EF-Tu.GTP.gln1-tRNA + 7 EF-Tu.GTP.gln2-tRNA + 105 EF-Tu.GTP.glu1-tRNA + 140 EF-Tu.GTP.gly1-tRNA + 21 EF-Tu.GTP.glyU-tRNA + 21 EF-Tu.GTP.hisR-tRNA + 84 EF-Tu.GTP.ile1-tRNA + 7 EF-Tu.GTP.ile2-tRNA + 140 EF-Tu.GTP.leu1-tRNA + 21 EF-Tu.GTP.leu2-tRNA + 14 EF-Tu.GTP.leuU-tRNA + 14 EF-Tu.GTP.leuZ-tRNA + 91 EF-Tu.GTP.lys1-tRNA + 77 EF-Tu.GTP.met1-tRNA + 49 EF-Tu.GTP.phe1-tRNA + 28 EF-Tu.GTP.pro1-tRNA + 7 EF-Tu.GTP.proL-tRNA + 14 EF-Tu.GTP.proM-tRNA + 14 EF-Tu.GTP.ser1-tRNA + 7 EF-Tu.GTP.serT-tRNA + 42 EF-Tu.GTP.serV-tRNA + 56 EF-Tu.GTP.thr1-tRNA + 21 EF-Tu.GTP.thr2-tRNA + 14 EF-Tu.GTP.thr3-tRNA + 7 EF-Tu.GTP.thrU-tRNA + 7 EF-Tu.GTP.trpT-tRNA + 35 EF-Tu.GTP.tyr1-tRNA + 98 EF-Tu.GTP.val1-tRNA + 14 EF-Tu.GTP.val2-tRNA + 35 EF-Tu.GTP.val3-tRNA + 8400 mg2 + rib_ini_b0171_7 -> rib_70_elo1_b0171_7_cplx. tl_elo_b0171_7_rib1, no gene assigned.
- 1673 H2O + rib_70_elo1_b0171_7_cplx -> 1673 EF-G.GDP + 1673 EF-Tu.GDP + 168 ala1_tRNA + 28 ala2_tRNA + 98 arg1_tRNA + 77 asn1_tRNA + 84 asp1_tRNA + 14 cysT_tRNA + 7 fmet_tRNA + 21 gln1_tRNA + 7 gln2_tRNA + 98 glu1_tRNA + 140 gly1_tRNA + 21 glyU_tRNA + 3346 H+ + 21 hisR_tRNA + 84 ile1_tRNA + 7 ile2_tRNA + 140 leu1_tRNA + 21 leu2_tRNA + 14 leuU_tRNA + 14 leuZ_tRNA + 91 lys1_tRNA + 77 met1_tRNA + 8400 mg2 + 49 phe1_tRNA + 3346 Phosphate + 28 pro1_tRNA + 7 proL_tRNA + 14 proM_tRNA + rib_70_elo2_b0171_7_cplx + 14 ser1_tRNA + 7 serT_tRNA + 42 serV_tRNA + 56 thr1_tRNA + 21 thr2_tRNA + 14 thr3_tRNA + 7 thrU_tRNA + 7 trpT_tRNA + 35 tyr1_tRNA + 98 val1_tRNA + 14 val2_tRNA + 35 val3_tRNA. tl_elo_b0171_7_rib2, no gene assigned.
- 1840 EF-G.GTP + 180 EF-Tu.GTP.ala1-tRNA + 10 EF-Tu.GTP.ala2-tRNA + 160 EF-Tu.GTP.arg1-tRNA + 10 EF-Tu.GTP.argU-tRNA + 50 EF-Tu.GTP.asn1-tRNA + 190 EF-Tu.GTP.asp1-tRNA + 10 EF-Tu.GTP.cysT-tRNA + 40 EF-Tu.GTP.gln1-tRNA + 20 EF-Tu.GTP.gln2-tRNA + 140 EF-Tu.GTP.glu1-tRNA + 60 EF-Tu.GTP.gly1-tRNA + 110 EF-Tu.GTP.ile1-tRNA + 10 EF-Tu.GTP.ile2-tRNA + 130 EF-Tu.GTP.leu1-tRNA + 10 EF-Tu.GTP.leu2-tRNA + 10 EF-Tu.GTP.leuU-tRNA + 160 EF-Tu.GTP.lys1-tRNA + 40 EF-Tu.GTP.met1-tRNA + 30 EF-Tu.GTP.phe1-tRNA + 70 EF-Tu.GTP.pro1-tRNA + 10 EF-Tu.GTP.proL-tRNA + 20 EF-Tu.GTP.ser1-tRNA + 40 EF-Tu.GTP.ser2-tRNA + 10 EF-Tu.GTP.serT-tRNA + 60 EF-Tu.GTP.serV-tRNA + 20 EF-Tu.GTP.thr1-tRNA + 10 EF-Tu.GTP.thr2-tRNA + 50 EF-Tu.GTP.thr3-tRNA + 10 EF-Tu.GTP.thrU-tRNA + 20 EF-Tu.GTP.tyr1-tRNA + 100 EF-Tu.GTP.val1-tRNA + 10 EF-Tu.GTP.val2-tRNA + 40 EF-Tu.GTP.val3-tRNA + 9200 mg2 + rib_ini_b0172_10 -> rib_70_elo1_b0172_10_cplx. tl_elo_b0172_10_rib1, no gene assigned.
- 1830 H2O + rib_70_elo1_b0172_10_cplx -> 1830 EF-G.GDP + 1830 EF-Tu.GDP + 180 ala1_tRNA + 10 ala2_tRNA + 160 arg1_tRNA + 10 argU_tRNA + 50 asn1_tRNA + 190 asp1_tRNA + 10 cysT_tRNA + 10 fmet_tRNA + 40 gln1_tRNA + 20 gln2_tRNA + 140 glu1_tRNA + 60 gly1_tRNA + 3660 H+ + 110 ile1_tRNA + 10 ile2_tRNA + 130 leu1_tRNA + 10 leu2_tRNA + 10 leuU_tRNA + 160 lys1_tRNA + 40 met1_tRNA + 9200 mg2 + 20 phe1_tRNA + 3660 Phosphate + 70 pro1_tRNA + 10 proL_tRNA + rib_70_elo2_b0172_10_cplx + 20 ser1_tRNA + 40 ser2_tRNA + 10 serT_tRNA + 60 serV_tRNA + 20 thr1_tRNA + 10 thr2_tRNA + 50 thr3_tRNA + 10 thrU_tRNA + 20 tyr1_tRNA + 100 val1_tRNA + 10 val2_tRNA + 40 val3_tRNA. tl_elo_b0172_10_rib2, no gene assigned.
- 184 EF-G.GTP + 18 EF-Tu.GTP.ala1-tRNA + EF-Tu.GTP.ala2-tRNA + 16 EF-Tu.GTP.arg1-tRNA + EF-Tu.GTP.argU-tRNA + 5 EF-Tu.GTP.asn1-tRNA + 19 EF-Tu.GTP.asp1-tRNA + EF-Tu.GTP.cysT-tRNA + 4 EF-Tu.GTP.gln1-tRNA + 2 EF-Tu.GTP.gln2-tRNA + 14 EF-Tu.GTP.glu1-tRNA + 6 EF-Tu.GTP.gly1-tRNA + 11 EF-Tu.GTP.ile1-tRNA + EF-Tu.GTP.ile2-tRNA + 13 EF-Tu.GTP.leu1-tRNA + EF-Tu.GTP.leu2-tRNA + EF-Tu.GTP.leuU-tRNA + 16 EF-Tu.GTP.lys1-tRNA + 4 EF-Tu.GTP.met1-tRNA + 3 EF-Tu.GTP.phe1-tRNA + 7 EF-Tu.GTP.pro1-tRNA + EF-Tu.GTP.proL-tRNA + 2 EF-Tu.GTP.ser1-tRNA + 4 EF-Tu.GTP.ser2-tRNA + EF-Tu.GTP.serT-tRNA + 6 EF-Tu.GTP.serV-tRNA + 2 EF-Tu.GTP.thr1-tRNA + EF-Tu.GTP.thr2-tRNA + 5 EF-Tu.GTP.thr3-tRNA + EF-Tu.GTP.thrU-tRNA + 2 EF-Tu.GTP.tyr1-tRNA + 10 EF-Tu.GTP.val1-tRNA + EF-Tu.GTP.val2-tRNA + 4 EF-Tu.GTP.val3-tRNA + 920 mg2 + rib_ini_b0172_1 -> rib_70_elo1_b0172_1_cplx. tl_elo_b0172_1_rib1, no gene assigned.
- 183 H2O + rib_70_elo1_b0172_1_cplx -> 183 EF-G.GDP + 183 EF-Tu.GDP + 18 ala1_tRNA + ala2_tRNA + 16 arg1_tRNA + argU_tRNA + 5 asn1_tRNA + 19 asp1_tRNA + cysT_tRNA + fmet_tRNA + 4 gln1_tRNA + 2 gln2_tRNA + 14 glu1_tRNA + 6 gly1_tRNA + 366 H+ + 11 ile1_tRNA + ile2_tRNA + 13 leu1_tRNA + leu2_tRNA + leuU_tRNA + 16 lys1_tRNA + 4 met1_tRNA + 920 mg2 + 2 phe1_tRNA + 366 Phosphate + 7 pro1_tRNA + proL_tRNA + rib_70_elo2_b0172_1_cplx + 2 ser1_tRNA + 4 ser2_tRNA + serT_tRNA + 6 serV_tRNA + 2 thr1_tRNA + thr2_tRNA + 5 thr3_tRNA + thrU_tRNA + 2 tyr1_tRNA + 10 val1_tRNA + val2_tRNA + 4 val3_tRNA. tl_elo_b0172_1_rib2, no gene assigned.
- 920 EF-G.GTP + 90 EF-Tu.GTP.ala1-tRNA + 5 EF-Tu.GTP.ala2-tRNA + 80 EF-Tu.GTP.arg1-tRNA + 5 EF-Tu.GTP.argU-tRNA + 25 EF-Tu.GTP.asn1-tRNA + 95 EF-Tu.GTP.asp1-tRNA + 5 EF-Tu.GTP.cysT-tRNA + 20 EF-Tu.GTP.gln1-tRNA + 10 EF-Tu.GTP.gln2-tRNA + 70 EF-Tu.GTP.glu1-tRNA + 30 EF-Tu.GTP.gly1-tRNA + 55 EF-Tu.GTP.ile1-tRNA + 5 EF-Tu.GTP.ile2-tRNA + 65 EF-Tu.GTP.leu1-tRNA + 5 EF-Tu.GTP.leu2-tRNA + 5 EF-Tu.GTP.leuU-tRNA + 80 EF-Tu.GTP.lys1-tRNA + 20 EF-Tu.GTP.met1-tRNA + 15 EF-Tu.GTP.phe1-tRNA + 35 EF-Tu.GTP.pro1-tRNA + 5 EF-Tu.GTP.proL-tRNA + 10 EF-Tu.GTP.ser1-tRNA + 20 EF-Tu.GTP.ser2-tRNA + 5 EF-Tu.GTP.serT-tRNA + 30 EF-Tu.GTP.serV-tRNA + 10 EF-Tu.GTP.thr1-tRNA + 5 EF-Tu.GTP.thr2-tRNA + 25 EF-Tu.GTP.thr3-tRNA + 5 EF-Tu.GTP.thrU-tRNA + 10 EF-Tu.GTP.tyr1-tRNA + 50 EF-Tu.GTP.val1-tRNA + 5 EF-Tu.GTP.val2-tRNA + 20 EF-Tu.GTP.val3-tRNA + 4600 mg2 + rib_ini_b0172_5 -> rib_70_elo1_b0172_5_cplx. tl_elo_b0172_5_rib1, no gene assigned.